Homologous recombination - Streptococcus thermophilus LMD-9
KEGG pathway ste03440
Organism: Streptococcus thermophilus LMD-9 (Prokaryotes > Bacteria > Bacilli > Streptococcus)
Derived from the reference map by orthology, which does not show that the pathway is active here.
Class: Genetic Information Processing > Replication and repair

Genes
  STER_1191: exonuclease RecJ [K07462; EC 3.1.-.-]
  STER_1727: Single-stranded DNA-binding protein [K03111]
  STER_1821: Single-stranded DNA-binding protein [K03111]
  STER_1991: Recombinational DNA repair ATPase (RecF pathway) [K03629]
  STER_0046: DNA replication and repair protein RecO [K03584]
  STER_0663: DNA replication and repair protein RecR [K06187]
  STER_0077: RecA protein [K03553]
  STER_1736: DNA polymerase I [K02335; EC 2.7.7.7]
  STER_0074: Holliday junction resolvasome, DNA-binding subunit [K03550]
  STER_1909: Holliday junction DNA helicase subunit RuvB [K03551; EC 5.6.2.4]
  STER_1700: ATP-dependent DNA helicase RecG [K03655; EC 5.6.2.4]
  STER_1742: ATP-dependent DNA helicase, RecD/TraA family [K03581; EC 3.1.11.5]
  STER_1165: DNA polymerase III catalytic subunit, DnaE type [K02337; EC 2.7.7.7]
  STER_0095: DNA polymerase III catalytic subunit, PolC type [K03763; EC 2.7.7.7]
  STER_0002: DNA polymerase III, beta subunit [K02338; EC 2.7.7.7]
  STER_1138: DNA polymerase III, tau subunit [K02343; EC 2.7.7.7]
  STER_0761: DNA polymerase III, delta subunit [K02340; EC 2.7.7.7]
  STER_0527: DNA polymerase III, delta prime subunit [K02341; EC 2.7.7.7]
  STER_1396: replication restart DNA helicase PriA [K04066; EC 5.6.2.4]
